Metabolic pathways - Francisella tularensis subsp. holarctica F92 (part 1 of 4)
KEGG pathway fts01100
Organism: Francisella tularensis subsp. holarctica F92 (Prokaryotes > Bacteria > other Gammaproteobacteria > Francisella)
The steps and any description are KEGG's general ones. This genome's genes are matched to them by orthology.
Only part of this genome's gene assignments is listed here.
Class: Pathway map

## Fatty acid biosynthesis, elongation (module M00083, complete in this genome)
Step 1: Acetyl-[acyl-carrier protein] + Malonyl-[acyl-carrier protein] <=> Acetoacetyl-[acp]. Acetyl-[acyl-carrier protein] + Malonyl-[acyl-carrier protein] <=> Acetoacetyl-[acp] + CO2 + Acyl-carrier protein (R04355, EC 2.3.1.179). Catalysed by 3-oxoacyl-[acyl-carrier-protein] synthase II: F92_06290.
Step 2: Acetoacetyl-[acp] <=> (3R)-3-Hydroxybutanoyl-[acyl-carrier protein]. (3R)-3-Hydroxybutanoyl-[acyl-carrier protein] + NADP+ <=> Acetoacetyl-[acp] + NADPH + H+ (R04533, EC 1.1.1.100). Catalysed by 3-oxoacyl-[acyl-carrier protein] reductase: F92_06300.
Step 3: (3R)-3-Hydroxybutanoyl-[acyl-carrier protein] <=> But-2-enoyl-[acyl-carrier protein]. (3R)-3-Hydroxybutanoyl-[acyl-carrier protein] <=> But-2-enoyl-[acyl-carrier protein] + H2O (R04428, EC 4.2.1.59). Catalysed by 3-hydroxyacyl-[acyl-carrier-protein] dehydratase: fabZ (F92_02940).
Step 4: But-2-enoyl-[acyl-carrier protein] <=> Butyryl-[acp]. Butyryl-[acp] + NAD+ <=> But-2-enoyl-[acyl-carrier protein] + NADH + H+ (R04429, EC 1.3.1.9). Catalysed by enoyl-[acyl-carrier protein] reductase I: F92_08030. Alternatively: Butyryl-[acp] + NADP+ <=> But-2-enoyl-[acyl-carrier protein] + NADPH + H+ (R04430, EC 1.3.1.10). Catalysed by enoyl-[acyl-carrier protein] reductase I: F92_08030.
Step 5: Butyryl-[acp] + Malonyl-[acyl-carrier protein] <=> 3-Oxohexanoyl-[acp]. Butyryl-[acp] + Malonyl-[acyl-carrier protein] <=> 3-Oxohexanoyl-[acp] + CO2 + Acyl-carrier protein (R04952, EC 2.3.1.179). Catalysed by 3-oxoacyl-[acyl-carrier-protein] synthase II: F92_06290.
Step 6: 3-Oxohexanoyl-[acp] <=> (3R)-3-Hydroxyhexanoyl-[acyl-carrier protein]. (3R)-3-Hydroxyhexanoyl-[acyl-carrier protein] + NADP+ <=> 3-Oxohexanoyl-[acp] + NADPH + H+ (R04953, EC 1.1.1.100). Catalysed by 3-oxoacyl-[acyl-carrier protein] reductase: F92_06300.
Step 7: (3R)-3-Hydroxyhexanoyl-[acyl-carrier protein] <=> trans-Hex-2-enoyl-[acp]. (3R)-3-Hydroxyhexanoyl-[acyl-carrier protein] <=> trans-Hex-2-enoyl-[acp] + H2O (R04954, EC 4.2.1.59). Catalysed by 3-hydroxyacyl-[acyl-carrier-protein] dehydratase: fabZ.
Step 8: trans-Hex-2-enoyl-[acp] <=> Hexanoyl-[acp]. Hexanoyl-[acp] + NAD+ <=> trans-Hex-2-enoyl-[acp] + NADH + H+ (R04955, EC 1.3.1.9). Catalysed by enoyl-[acyl-carrier protein] reductase I: F92_08030. Alternatively: Hexanoyl-[acp] + NADP+ <=> trans-Hex-2-enoyl-[acp] + NADPH + H+ (R04956, EC 1.3.1.10). Catalysed by enoyl-[acyl-carrier protein] reductase I: F92_08030.
Step 9: Hexanoyl-[acp] + Malonyl-[acyl-carrier protein] <=> 3-Oxooctanoyl-[acp]. Hexanoyl-[acp] + Malonyl-[acyl-carrier protein] <=> 3-Oxooctanoyl-[acp] + CO2 + Acyl-carrier protein (R04957, EC 2.3.1.179). Catalysed by 3-oxoacyl-[acyl-carrier-protein] synthase II: F92_06290.
Step 10: 3-Oxooctanoyl-[acp] <=> (3R)-3-Hydroxyoctanoyl-[acyl-carrier protein]. (3R)-3-Hydroxyoctanoyl-[acyl-carrier protein] + NADP+ <=> 3-Oxooctanoyl-[acp] + NADPH + H+ (R04536, EC 1.1.1.100). Catalysed by 3-oxoacyl-[acyl-carrier protein] reductase: F92_06300.
Step 11: (3R)-3-Hydroxyoctanoyl-[acyl-carrier protein] <=> trans-Oct-2-enoyl-[acp]. (3R)-3-Hydroxyoctanoyl-[acyl-carrier protein] <=> trans-Oct-2-enoyl-[acp] + H2O (R04537, EC 4.2.1.59). Catalysed by 3-hydroxyacyl-[acyl-carrier-protein] dehydratase: fabZ.
Step 12: trans-Oct-2-enoyl-[acp] <=> Octanoyl-[acp]. Octanoyl-[acp] + NAD+ <=> trans-Oct-2-enoyl-[acp] + NADH + H+ (R04958, EC 1.3.1.9). Catalysed by enoyl-[acyl-carrier protein] reductase I: F92_08030. Alternatively: Octanoyl-[acp] + NADP+ <=> trans-Oct-2-enoyl-[acp] + NADPH + H+ (R04959, EC 1.3.1.10). Catalysed by enoyl-[acyl-carrier protein] reductase I: F92_08030.
Step 13: Octanoyl-[acp] + Malonyl-[acyl-carrier protein] <=> 3-Oxodecanoyl-[acp]. Octanoyl-[acp] + Malonyl-[acyl-carrier protein] <=> 3-Oxodecanoyl-[acp] + CO2 + Acyl-carrier protein (R04960, EC 2.3.1.179). Catalysed by 3-oxoacyl-[acyl-carrier-protein] synthase II: F92_06290.
Step 14: 3-Oxodecanoyl-[acp] <=> (3R)-3-Hydroxydecanoyl-[acyl-carrier protein]. (3R)-3-Hydroxydecanoyl-[acyl-carrier protein] + NADP+ <=> 3-Oxodecanoyl-[acp] + NADPH (R04534, EC 1.1.1.100). Catalysed by 3-oxoacyl-[acyl-carrier protein] reductase: F92_06300.
Step 15: (3R)-3-Hydroxydecanoyl-[acyl-carrier protein] <=> trans-Dec-2-enoyl-[acp]. (3R)-3-Hydroxydecanoyl-[acyl-carrier protein] <=> trans-Dec-2-enoyl-[acp] + H2O (R04535, EC 4.2.1.59). Catalysed by 3-hydroxyacyl-[acyl-carrier-protein] dehydratase: fabZ.
Step 16: trans-Dec-2-enoyl-[acp] <=> Decanoyl-[acp]. Decanoyl-[acp] + NAD+ <=> trans-Dec-2-enoyl-[acp] + NADH + H+ (R04961, EC 1.3.1.9). Catalysed by enoyl-[acyl-carrier protein] reductase I: F92_08030. Alternatively: Decanoyl-[acp] + NADP+ <=> trans-Dec-2-enoyl-[acp] + NADPH + H+ (R04962, EC 1.3.1.10). Catalysed by enoyl-[acyl-carrier protein] reductase I: F92_08030.
Step 17: Decanoyl-[acp] + Malonyl-[acyl-carrier protein] <=> 3-Oxododecanoyl-[acp]. Decanoyl-[acp] + Malonyl-[acyl-carrier protein] <=> 3-Oxododecanoyl-[acp] + CO2 + Acyl-carrier protein (R04963, EC 2.3.1.179). Catalysed by 3-oxoacyl-[acyl-carrier-protein] synthase II: F92_06290.
Step 18: 3-Oxododecanoyl-[acp] <=> (3R)-3-Hydroxydodecanoyl-[acyl-carrier protein]. (3R)-3-Hydroxydodecanoyl-[acyl-carrier protein] + NADP+ <=> 3-Oxododecanoyl-[acp] + NADPH + H+ (R04964, EC 1.1.1.100). Catalysed by 3-oxoacyl-[acyl-carrier protein] reductase: F92_06300.
Step 19: (3R)-3-Hydroxydodecanoyl-[acyl-carrier protein] <=> trans-Dodec-2-enoyl-[acp]. (3R)-3-Hydroxydodecanoyl-[acyl-carrier protein] <=> trans-Dodec-2-enoyl-[acp] + H2O (R04965, EC 4.2.1.59). Catalysed by 3-hydroxyacyl-[acyl-carrier-protein] dehydratase: fabZ.
Step 20: trans-Dodec-2-enoyl-[acp] <=> Dodecanoyl-[acyl-carrier protein]. Dodecanoyl-[acyl-carrier protein] + NAD+ <=> trans-Dodec-2-enoyl-[acp] + NADH + H+ (R04724, EC 1.3.1.9). Catalysed by enoyl-[acyl-carrier protein] reductase I: F92_08030. Alternatively: Dodecanoyl-[acyl-carrier protein] + NADP+ <=> trans-Dodec-2-enoyl-[acp] + NADPH + H+ (R04725, EC 1.3.1.10). Catalysed by enoyl-[acyl-carrier protein] reductase I: F92_08030.
Step 21: Dodecanoyl-[acyl-carrier protein] + Malonyl-[acyl-carrier protein] <=> 3-Oxotetradecanoyl-[acp]. Dodecanoyl-[acyl-carrier protein] + Malonyl-[acyl-carrier protein] <=> 3-Oxotetradecanoyl-[acp] + CO2 + Acyl-carrier protein (R04726, EC 2.3.1.179). Catalysed by 3-oxoacyl-[acyl-carrier-protein] synthase II: F92_06290.
Step 22: 3-Oxotetradecanoyl-[acp] <=> (3R)-3-Hydroxytetradecanoyl-[acyl-carrier protein]. (3R)-3-Hydroxytetradecanoyl-[acyl-carrier protein] + NADP+ <=> 3-Oxotetradecanoyl-[acp] + NADPH + H+ (R04566, EC 1.1.1.100). Catalysed by 3-oxoacyl-[acyl-carrier protein] reductase: F92_06300.
Step 23: (3R)-3-Hydroxytetradecanoyl-[acyl-carrier protein] <=> trans-Tetradec-2-enoyl-[acp]. (3R)-3-Hydroxytetradecanoyl-[acyl-carrier protein] <=> trans-Tetradec-2-enoyl-[acp] + H2O (R04568, EC 4.2.1.59). Catalysed by 3-hydroxyacyl-[acyl-carrier-protein] dehydratase: fabZ.
Step 24: trans-Tetradec-2-enoyl-[acp] <=> Tetradecanoyl-[acp]. Tetradecanoyl-[acp] + NAD+ <=> trans-Tetradec-2-enoyl-[acp] + NADH + H+ (R04966, EC 1.3.1.9). Catalysed by enoyl-[acyl-carrier protein] reductase I: F92_08030. Alternatively: Tetradecanoyl-[acp] + NADP+ <=> trans-Tetradec-2-enoyl-[acp] + NADPH + H+ (R04967, EC 1.3.1.10). Catalysed by enoyl-[acyl-carrier protein] reductase I: F92_08030.
Step 25: Tetradecanoyl-[acp] + Malonyl-[acyl-carrier protein] <=> 3-Oxohexadecanoyl-[acp]. Tetradecanoyl-[acp] + Malonyl-[acyl-carrier protein] <=> 3-Oxohexadecanoyl-[acp] + CO2 + Acyl-carrier protein (R04968, EC 2.3.1.179). Catalysed by 3-oxoacyl-[acyl-carrier-protein] synthase II: F92_06290.
Step 26: 3-Oxohexadecanoyl-[acp] <=> (3R)-3-Hydroxypalmitoyl-[acyl-carrier protein]. (3R)-3-Hydroxypalmitoyl-[acyl-carrier protein] + NADP+ <=> 3-Oxohexadecanoyl-[acp] + NADPH + H+ (R04543, EC 1.1.1.100). Catalysed by 3-oxoacyl-[acyl-carrier protein] reductase: F92_06300.
Step 27: (3R)-3-Hydroxypalmitoyl-[acyl-carrier protein] <=> trans-Hexadec-2-enoyl-[acp]. (3R)-3-Hydroxypalmitoyl-[acyl-carrier protein] <=> trans-Hexadec-2-enoyl-[acp] + H2O (R04544, EC 4.2.1.59). Catalysed by 3-hydroxyacyl-[acyl-carrier-protein] dehydratase: fabZ.
Step 28: trans-Hexadec-2-enoyl-[acp] <=> Hexadecanoyl-[acp]. Hexadecanoyl-[acp] + NAD+ <=> trans-Hexadec-2-enoyl-[acp] + NADH + H+ (R04969, EC 1.3.1.9). Catalysed by enoyl-[acyl-carrier protein] reductase I: F92_08030. Alternatively: Hexadecanoyl-[acp] + NADP+ <=> trans-Hexadec-2-enoyl-[acp] + NADPH + H+ (R04970, EC 1.3.1.10). Catalysed by enoyl-[acyl-carrier protein] reductase I: F92_08030.

## De novo purine biosynthesis, PRPP + glutamine => IMP (module M00048, complete in this genome)
Step 1: 5-Phospho-alpha-D-ribose 1-diphosphate + L-Glutamine <=> 5-Phosphoribosylamine. 5-Phosphoribosylamine + Diphosphate + L-Glutamate <=> L-Glutamine + 5-Phospho-alpha-D-ribose 1-diphosphate + H2O (R01072, EC 2.4.2.14). Catalysed by amidophosphoribosyltransferase: F92_10280.
Step 2: 5-Phosphoribosylamine <=> 5'-Phosphoribosylglycinamide. ATP + 5-Phosphoribosylamine + Glycine <=> ADP + Orthophosphate + 5'-Phosphoribosylglycinamide (R04144, EC 6.3.4.13). Catalysed by fusion protein PurCD: F92_02145.
Step 3: 5'-Phosphoribosylglycinamide <=> 5'-Phosphoribosyl-N-formylglycinamide. 10-Formyltetrahydrofolate + 5'-Phosphoribosylglycinamide <=> Tetrahydrofolate + 5'-Phosphoribosyl-N-formylglycinamide (R04325, EC 2.1.2.2). Catalysed by phosphoribosylglycinamide formyltransferase 1: F92_02150. Alternatively: Formate + ATP + 5'-Phosphoribosylglycinamide <=> ADP + Orthophosphate + 5'-Phosphoribosyl-N-formylglycinamide (R06974, EC 6.3.1.21). Catalysed by phosphoribosylglycinamide formyltransferase 2: purT (F92_00515).
Step 4: 5'-Phosphoribosyl-N-formylglycinamide <=> 2-(Formamido)-N1-(5'-phosphoribosyl)acetamidine. ATP + 5'-Phosphoribosyl-N-formylglycinamide + L-Glutamine + H2O <=> ADP + Orthophosphate + 2-(Formamido)-N1-(5'-phosphoribosyl)acetamidine + L-Glutamate (R04463, EC 6.3.5.3). Catalysed by phosphoribosylformylglycinamidine synthase: F92_10275.
Step 5: 2-(Formamido)-N1-(5'-phosphoribosyl)acetamidine <=> Aminoimidazole ribotide. ATP + 2-(Formamido)-N1-(5'-phosphoribosyl)acetamidine <=> ADP + Orthophosphate + Aminoimidazole ribotide (R04208, EC 6.3.3.1). Catalysed by phosphoribosylformylglycinamidine cyclo-ligase: F92_02140.
Step 6: Aminoimidazole ribotide <=> 5-Carboxyamino-1-(5-phospho-D-ribosyl)imidazole. ATP + Aminoimidazole ribotide + HCO3- <=> ADP + Orthophosphate + 5-Carboxyamino-1-(5-phospho-D-ribosyl)imidazole (R07404, EC 6.3.4.18). Catalysed by 5-(carboxyamino)imidazole ribonucleotide synthase: F92_02160.
Step 7: 5-Carboxyamino-1-(5-phospho-D-ribosyl)imidazole <=> 1-(5-Phospho-D-ribosyl)-5-amino-4-imidazolecarboxylate (R07405, EC 5.4.99.18). Catalysed by 5-(carboxyamino)imidazole ribonucleotide mutase: purE (F92_02155).
Step 8: 1-(5-Phospho-D-ribosyl)-5-amino-4-imidazolecarboxylate <=> 1-(5'-Phosphoribosyl)-5-amino-4-(N-succinocarboxamide)-imidazole. ATP + 1-(5-Phospho-D-ribosyl)-5-amino-4-imidazolecarboxylate + L-Aspartate <=> ADP + Orthophosphate + 1-(5'-Phosphoribosyl)-5-amino-4-(N-succinocarboxamide)-imidazole (R04591, EC 6.3.2.6). Catalysed by fusion protein PurCD: F92_02145.
Step 9: 1-(5'-Phosphoribosyl)-5-amino-4-(N-succinocarboxamide)-imidazole <=> 1-(5'-Phosphoribosyl)-5-amino-4-imidazolecarboxamide. 1-(5'-Phosphoribosyl)-5-amino-4-(N-succinocarboxamide)-imidazole <=> Fumarate + 1-(5'-Phosphoribosyl)-5-amino-4-imidazolecarboxamide (R04559, EC 4.3.2.2). Catalysed by adenylosuccinate lyase: F92_10225.
Step 10: 1-(5'-Phosphoribosyl)-5-amino-4-imidazolecarboxamide <=> 1-(5'-Phosphoribosyl)-5-formamido-4-imidazolecarboxamide. 10-Formyltetrahydrofolate + 1-(5'-Phosphoribosyl)-5-amino-4-imidazolecarboxamide <=> Tetrahydrofolate + 1-(5'-Phosphoribosyl)-5-formamido-4-imidazolecarboxamide (R04560, EC 2.1.2.3). Catalysed by phosphoribosylaminoimidazolecarboxamide formyltransferase / IMP cyclohydrolase: purH (F92_10685).
Step 11: 1-(5'-Phosphoribosyl)-5-formamido-4-imidazolecarboxamide <=> IMP. IMP + H2O <=> 1-(5'-Phosphoribosyl)-5-formamido-4-imidazolecarboxamide (R01127, EC 3.5.4.10). Catalysed by phosphoribosylaminoimidazolecarboxamide formyltransferase / IMP cyclohydrolase: purH.

## Citrate cycle (TCA cycle, Krebs cycle) (module M00009, complete in this genome)
Step 1: Acetyl-CoA + Oxaloacetate <=> Citrate. Citrate + CoA <=> Acetyl-CoA + H2O + Oxaloacetate (R00351, EC 2.3.3.1). Catalysed by citrate synthase: F92_09910.
Step 2: Citrate <=> Isocitrate. Citrate <=> cis-Aconitate + H2O (R01325, EC 4.2.1.3). Catalysed by aconitate hydratase A / 2-methylisocitrate dehydratase: F92_09825. Then: Isocitrate <=> cis-Aconitate + H2O (R01900, EC 4.2.1.3). Catalysed by aconitate hydratase A / 2-methylisocitrate dehydratase: F92_09825. Alternatively: Citrate <=> Isocitrate (R01324, EC 4.2.1.3). Catalysed by aconitate hydratase A / 2-methylisocitrate dehydratase: F92_09825.
Step 3: Isocitrate <=> 2-Oxoglutarate. Isocitrate + NADP+ <=> Oxalosuccinate + NADPH + H+ (R01899, EC 1.1.1.42). Catalysed by isocitrate dehydrogenase: F92_03210. Then: Oxalosuccinate <=> 2-Oxoglutarate + CO2 (R00268, EC 1.1.1.42). Catalysed by isocitrate dehydrogenase: F92_03210. Alternatively: Isocitrate + NADP+ <=> 2-Oxoglutarate + CO2 + NADPH + H+ (R00267, EC 1.1.1.42). Catalysed by isocitrate dehydrogenase: F92_03210.
Step 4: 2-Oxoglutarate + Enzyme N6-(lipoyl)lysine => [Dihydrolipoyllysine-residue succinyltransferase] S-succinyldihydrolipoyllysine. 2-Oxoglutarate + Thiamin diphosphate <=> 3-Carboxy-1-hydroxypropyl-ThPP + CO2 (R00621, EC 1.2.4.2). Catalysed by 2-oxoglutarate dehydrogenase E1 component: sucA (F92_09885). Then: 3-Carboxy-1-hydroxypropyl-ThPP + Enzyme N6-(lipoyl)lysine <=> [Dihydrolipoyllysine-residue succinyltransferase] S-succinyldihydrolipoyllysine + Thiamin diphosphate (R03316, EC 1.2.4.2). Catalysed by 2-oxoglutarate dehydrogenase E1 component: sucA. Alternatively: 2-Oxoglutarate + Enzyme N6-(lipoyl)lysine <=> [Dihydrolipoyllysine-residue succinyltransferase] S-succinyldihydrolipoyllysine + CO2 (R01700, EC 1.2.4.2). Catalysed by 2-oxoglutarate dehydrogenase E1 component: sucA.
Step 5: [Dihydrolipoyllysine-residue succinyltransferase] S-succinyldihydrolipoyllysine => Succinyl-CoA + Enzyme N6-(dihydrolipoyl)lysine. Succinyl-CoA + Enzyme N6-(dihydrolipoyl)lysine <=> CoA + [Dihydrolipoyllysine-residue succinyltransferase] S-succinyldihydrolipoyllysine (R02570, EC 2.3.1.61). Catalysed by 2-oxoglutarate dehydrogenase E2 component (dihydrolipoamide succinyltransferase): F92_09880.
Step 6: Enzyme N6-(dihydrolipoyl)lysine <=> Enzyme N6-(lipoyl)lysine. Enzyme N6-(dihydrolipoyl)lysine + NAD+ <=> Enzyme N6-(lipoyl)lysine + NADH + H+ (R07618, EC 1.8.1.4). Catalysed by dihydrolipoyl dehydrogenase: F92_01675.
Step 7: Succinyl-CoA <=> Succinate. ATP + Succinate + CoA <=> ADP + Orthophosphate + Succinyl-CoA (R00405, EC 6.2.1.5). Catalysed by succinyl-CoA synthetase alpha subunit: F92_08605; succinyl-CoA synthetase beta subunit: sucC (F92_08600).
Step 8: Succinate <=> Fumarate. Quinone + Succinate <=> Hydroquinone + Fumarate (R02164, EC 1.3.5.1). Catalysed by succinate dehydrogenase flavoprotein subunit: F92_09895; succinate dehydrogenase iron-sulfur subunit: sdhB (F92_09890); succinate dehydrogenase cytochrome b subunit: F92_09905; succinate dehydrogenase membrane anchor subunit: F92_09900.
Step 9: Fumarate <=> (S)-Malate. (S)-Malate <=> Fumarate + H2O (R01082, EC 4.2.1.2). Catalysed by fumarate hydratase, class I: F92_02860; fumarate hydratase, class II: fumC (F92_01205).
Step 10: (S)-Malate <=> Oxaloacetate. (S)-Malate + NAD+ <=> Oxaloacetate + NADH + H+ (R00342, EC 1.1.1.37). Catalysed by malate dehydrogenase: F92_05450.

## Pimeloyl-ACP biosynthesis, BioC-BioH pathway, malonyl-ACP => pimeloyl-ACP (module M00572, complete in this genome)
Step 1: Malonyl-[acyl-carrier protein] <=> Malonyl-[acp] methyl ester. Reaction R09543.
Step 2: Malonyl-[acp] methyl ester <=> 3-Ketoglutaryl-[acp] methyl ester. Malonyl-[acp] methyl ester + Malonyl-[acyl-carrier protein] <=> 3-Ketoglutaryl-[acp] methyl ester + CO2 + Acyl-carrier protein (R10115, EC 2.3.1.179). Catalysed by 3-oxoacyl-[acyl-carrier-protein] synthase II: F92_06290.
Step 3: 3-Ketoglutaryl-[acp] methyl ester <=> 3-Hydroxyglutaryl-[acp] methyl ester. 3-Ketoglutaryl-[acp] methyl ester + NADPH + H+ <=> 3-Hydroxyglutaryl-[acp] methyl ester + NADP+ (R10116, EC 1.1.1.100). Catalysed by 3-oxoacyl-[acyl-carrier protein] reductase: F92_06300.
Step 4: 3-Hydroxyglutaryl-[acp] methyl ester <=> Enoylglutaryl-[acp] methyl ester. 3-Hydroxyglutaryl-[acp] methyl ester <=> Enoylglutaryl-[acp] methyl ester + H2O (R10117, EC 4.2.1.59). Catalysed by 3-hydroxyacyl-[acyl-carrier-protein] dehydratase: fabZ.
Step 5: Enoylglutaryl-[acp] methyl ester <=> Glutaryl-[acp] methyl ester. Enoylglutaryl-[acp] methyl ester + NADPH + H+ <=> Glutaryl-[acp] methyl ester + NADP+ (R10118, EC 1.3.1.10). Catalysed by enoyl-[acyl-carrier protein] reductase I: F92_08030.
Step 6: Glutaryl-[acp] methyl ester <=> 3-Ketopimeloyl-[acp] methyl ester. Glutaryl-[acp] methyl ester + Malonyl-[acyl-carrier protein] <=> 3-Ketopimeloyl-[acp] methyl ester + CO2 + Acyl-carrier protein (R10119, EC 2.3.1.179). Catalysed by 3-oxoacyl-[acyl-carrier-protein] synthase II: F92_06290.
Step 7: 3-Ketopimeloyl-[acp] methyl ester <=> 3-Hydroxypimeloyl-[acp] methyl ester. 3-Ketopimeloyl-[acp] methyl ester + NADPH + H+ <=> 3-Hydroxypimeloyl-[acp] methyl ester + NADP+ (R10120, EC 1.1.1.100). Catalysed by 3-oxoacyl-[acyl-carrier protein] reductase: F92_06300.
Step 8: 3-Hydroxypimeloyl-[acp] methyl ester <=> Enoylpimeloyl-[acp] methyl ester. 3-Hydroxypimeloyl-[acp] methyl ester <=> Enoylpimeloyl-[acp] methyl ester + H2O (R10121, EC 4.2.1.59). Catalysed by 3-hydroxyacyl-[acyl-carrier-protein] dehydratase: fabZ.
Step 9: Enoylpimeloyl-[acp] methyl ester <=> Pimeloyl-[acyl-carrier protein] methyl ester. Enoylpimeloyl-[acp] methyl ester + NADPH + H+ <=> Pimeloyl-[acyl-carrier protein] methyl ester + NADP+ (R10122, EC 1.3.1.10). Catalysed by enoyl-[acyl-carrier protein] reductase I: F92_08030.
Step 10: Pimeloyl-[acyl-carrier protein] methyl ester <=> Pimeloyl-[acyl-carrier protein]. Pimeloyl-[acyl-carrier protein] methyl ester + H2O <=> Pimeloyl-[acyl-carrier protein] + Methanol (R09725, EC 3.1.1.85). Catalysed by pimeloyl-[acyl-carrier protein] methyl ester esterase: F92_07025.

## Gluconeogenesis, oxaloacetate => fructose-6P (module M00003, complete in this genome)
Step 1: Oxaloacetate <=> Phosphoenolpyruvate. ATP + Oxaloacetate <=> ADP + Phosphoenolpyruvate + CO2 (R00341, EC 4.1.1.49). Catalysed by phosphoenolpyruvate carboxykinase (ATP): F92_08940.
Step 2: Phosphoenolpyruvate <=> 2-Phospho-D-glycerate. 2-Phospho-D-glycerate <=> Phosphoenolpyruvate + H2O (R00658, EC 4.2.1.11). Catalysed by enolase 1/2/3: eno (F92_08455).
Step 3: 2-Phospho-D-glycerate <=> 3-Phospho-D-glycerate (R01518, EC 5.4.2.12). Catalysed by 2,3-bisphosphoglycerate-independent phosphoglycerate mutase: F92_08270.
Step 4: 3-Phospho-D-glycerate <=> 3-Phospho-D-glyceroyl phosphate. ATP + 3-Phospho-D-glycerate <=> ADP + 3-Phospho-D-glyceroyl phosphate (R01512, EC 2.7.2.3). Catalysed by phosphoglycerate kinase: pgk (F92_06340).
Step 5: 3-Phospho-D-glyceroyl phosphate <=> D-Glyceraldehyde 3-phosphate. D-Glyceraldehyde 3-phosphate + Orthophosphate + NAD+ <=> 3-Phospho-D-glyceroyl phosphate + NADH + H+ (R01061, EC 1.2.1.12). Catalysed by glyceraldehyde 3-phosphate dehydrogenase (phosphorylating): F92_06335.
Step 6: D-Glyceraldehyde 3-phosphate <=> Glycerone phosphate (R01015, EC 5.3.1.1). Catalysed by triosephosphate isomerase (TIM): F92_09865.
Step 7: Glycerone phosphate + D-Glyceraldehyde 3-phosphate <=> D-Fructose 1,6-bisphosphate. D-Fructose 1,6-bisphosphate <=> Glycerone phosphate + D-Glyceraldehyde 3-phosphate (R01068, EC 4.1.2.13). Catalysed by fructose-bisphosphate aldolase, class II: F92_06350.
Step 8: D-Fructose 1,6-bisphosphate <=> D-Fructose 6-phosphate. D-Fructose 1,6-bisphosphate + H2O <=> D-Fructose 6-phosphate + Orthophosphate (R00762, EC 3.1.3.11). Catalysed by fructose-1,6-bisphosphatase II: glpX (F92_09425).

## Shikimate pathway, phosphoenolpyruvate + erythrose-4P => chorismate (module M00022, complete in this genome)
Step 1: Phosphoenolpyruvate + D-Erythrose 4-phosphate <=> 2-Dehydro-3-deoxy-D-arabino-heptonate 7-phosphate. Phosphoenolpyruvate + D-Erythrose 4-phosphate + H2O <=> 2-Dehydro-3-deoxy-D-arabino-heptonate 7-phosphate + Orthophosphate (R01826, EC 2.5.1.54). Catalysed by 3-deoxy-7-phosphoheptulonate synthase: F92_06880.
Step 2: 2-Dehydro-3-deoxy-D-arabino-heptonate 7-phosphate <=> 3-Dehydroquinate. 2-Dehydro-3-deoxy-D-arabino-heptonate 7-phosphate <=> 3-Dehydroquinate + Orthophosphate (R03083, EC 4.2.3.4). Catalysed by 3-dehydroquinate synthase: aroB (F92_04415).
Step 3: 3-Dehydroquinate <=> 3-Dehydroshikimate. 3-Dehydroquinate <=> 3-Dehydroshikimate + H2O (R03084, EC 4.2.1.10). Catalysed by 3-dehydroquinate dehydratase II: F92_08820.
Step 4: 3-Dehydroshikimate <=> Shikimate. Shikimate + NADP+ <=> 3-Dehydroshikimate + NADPH + H+ (R02413, EC 1.1.1.25). Catalysed by shikimate dehydrogenase: F92_00970.
Step 5: Shikimate <=> Shikimate 3-phosphate. ATP + Shikimate <=> ADP + Shikimate 3-phosphate (R02412, EC 2.7.1.71). Catalysed by shikimate kinase: aroK (F92_04410).
Step 6: Shikimate 3-phosphate <=> 5-O-(1-Carboxyvinyl)-3-phosphoshikimate. Phosphoenolpyruvate + Shikimate 3-phosphate <=> Orthophosphate + 5-O-(1-Carboxyvinyl)-3-phosphoshikimate (R03460, EC 2.5.1.19). Catalysed by 3-phosphoshikimate 1-carboxyvinyltransferase: F92_04700.
Step 7: 5-O-(1-Carboxyvinyl)-3-phosphoshikimate <=> Chorismate. 5-O-(1-Carboxyvinyl)-3-phosphoshikimate <=> Chorismate + Orthophosphate (R01714, EC 4.2.3.5). Catalysed by chorismate synthase: F92_02040.

## Tryptophan biosynthesis, chorismate => tryptophan (module M00023, complete in this genome)
Step 1: Chorismate <=> Anthranilate. Chorismate + Ammonia <=> Anthranilate + Pyruvate + H2O (R00985, EC 4.1.3.27). Catalysed by anthranilate synthase component I: F92_10910; anthranilate synthase component II: F92_07000. Alternatively: Chorismate + L-Glutamine <=> Anthranilate + Pyruvate + L-Glutamate (R00986, EC 4.1.3.27). Catalysed by anthranilate synthase component I: F92_10910; anthranilate synthase component II: F92_07000.
Step 2: Anthranilate <=> N-(5-Phospho-D-ribosyl)anthranilate. N-(5-Phospho-D-ribosyl)anthranilate + Diphosphate <=> Anthranilate + 5-Phospho-alpha-D-ribose 1-diphosphate (R01073, EC 2.4.2.18). Catalysed by anthranilate phosphoribosyltransferase: trpD (F92_10895).
Step 3: N-(5-Phospho-D-ribosyl)anthranilate <=> 1-(2-Carboxyphenylamino)-1-deoxy-D-ribulose 5-phosphate (R03509, EC 5.3.1.24). Catalysed by indole-3-glycerol phosphate synthase / phosphoribosylanthranilate isomerase: F92_10865.
Step 4: 1-(2-Carboxyphenylamino)-1-deoxy-D-ribulose 5-phosphate <=> Indoleglycerol phosphate. 1-(2-Carboxyphenylamino)-1-deoxy-D-ribulose 5-phosphate <=> Indoleglycerol phosphate + CO2 + H2O (R03508, EC 4.1.1.48). Catalysed by indole-3-glycerol phosphate synthase / phosphoribosylanthranilate isomerase: F92_10865.
Step 5: Indoleglycerol phosphate <=> L-Tryptophan. L-Serine + Indoleglycerol phosphate <=> L-Tryptophan + D-Glyceraldehyde 3-phosphate + H2O (R02722, EC 4.2.1.20). Catalysed by tryptophan synthase alpha chain: trpA (F92_00545); tryptophan synthase beta chain: F92_00550.

## UDP-MurNAc biosynthesis, Fru-6P => UDP-MurNAc (module M00995, complete in this genome)
Step 1: D-Fructose 6-phosphate <=> D-Glucosamine 6-phosphate. Reaction R00768.
Step 2: D-Glucosamine 6-phosphate <=> alpha-D-Glucosamine 1-phosphate. alpha-D-Glucosamine 1-phosphate <=> D-Glucosamine 6-phosphate (R02060, EC 5.4.2.10). Catalysed by phosphoglucosamine mutase: glmM (F92_09870).
Step 3: alpha-D-Glucosamine 1-phosphate <=> N-Acetyl-alpha-D-glucosamine 1-phosphate. Acetyl-CoA + alpha-D-Glucosamine 1-phosphate <=> CoA + N-Acetyl-alpha-D-glucosamine 1-phosphate (R05332, EC 2.3.1.157). Catalysed by bifunctional UDP-N-acetylglucosamine pyrophosphorylase / glucosamine-1-phosphate N-acetyltransferase: F92_02465.
Step 4: N-Acetyl-alpha-D-glucosamine 1-phosphate <=> UDP-N-acetyl-alpha-D-glucosamine. UTP + N-Acetyl-alpha-D-glucosamine 1-phosphate <=> Diphosphate + UDP-N-acetyl-alpha-D-glucosamine (R00416, EC 2.7.7.23). Catalysed by bifunctional UDP-N-acetylglucosamine pyrophosphorylase / glucosamine-1-phosphate N-acetyltransferase: F92_02465.
Step 5: UDP-N-acetyl-alpha-D-glucosamine <=> UDP-N-acetyl-3-(1-carboxyvinyl)-D-glucosamine. Phosphoenolpyruvate + UDP-N-acetyl-alpha-D-glucosamine <=> UDP-N-acetyl-3-(1-carboxyvinyl)-D-glucosamine + Orthophosphate (R00660, EC 2.5.1.7). Catalysed by UDP-N-acetylglucosamine 1-carboxyvinyltransferase: F92_02235.
Step 6: UDP-N-acetyl-3-(1-carboxyvinyl)-D-glucosamine <=> UDP-N-acetylmuramate. UDP-N-acetylmuramate + NAD+ <=> UDP-N-acetyl-3-(1-carboxyvinyl)-D-glucosamine + NADH + H+ (R03191, EC 1.3.1.98). Catalysed by UDP-N-acetylmuramate dehydrogenase: murB (F92_02230). Alternatively: UDP-N-acetylmuramate + NADP+ <=> UDP-N-acetyl-3-(1-carboxyvinyl)-D-glucosamine + NADPH + H+ (R03192, EC 1.3.1.98). Catalysed by UDP-N-acetylmuramate dehydrogenase: murB.

## Guanine ribonucleotide biosynthesis, IMP => GDP,GTP (module M00050, complete in this genome)
Step 1: IMP <=> Xanthosine 5'-phosphate. IMP + NAD+ + H2O <=> Xanthosine 5'-phosphate + NADH + H+ (R01130, EC 1.1.1.205). Catalysed by IMP dehydrogenase: F92_08210.
Step 2: Xanthosine 5'-phosphate <=> GMP. ATP + Xanthosine 5'-phosphate + Ammonia <=> AMP + Diphosphate + GMP (R01230, EC 6.3.5.2). Catalysed by GMP synthase (glutamine-hydrolysing): guaA (F92_05915). Alternatively: ATP + Xanthosine 5'-phosphate + L-Glutamine + H2O <=> AMP + Diphosphate + GMP + L-Glutamate (R01231, EC 6.3.5.2). Catalysed by GMP synthase (glutamine-hydrolysing): guaA.
Step 3: GMP <=> GDP. ATP + GMP <=> ADP + GDP (R00332, EC 2.7.4.8). Catalysed by guanylate kinase: gmk (F92_07765).
Step 4: GDP <=> GTP. ATP + GDP <=> ADP + GTP (R00330, EC 2.7.4.6). Catalysed by nucleoside-diphosphate kinase: ndk (F92_07260).

## Pyrimidine ribonucleotide biosynthesis, UMP => UDP/UTP,CDP/CTP (module M00052, complete in this genome)
Step 1: UMP <=> UDP. ATP + UMP <=> ADP + UDP (R00158, EC 2.7.4.22). Catalysed by uridylate kinase: pyrH (F92_01255).
Step 2: UDP <=> UTP. ATP + UDP <=> ADP + UTP (R00156, EC 2.7.4.6). Catalysed by nucleoside-diphosphate kinase: ndk.
Step 3: UTP <=> CTP. ATP + UTP + Ammonia <=> ADP + Orthophosphate + CTP (R00571, EC 6.3.4.2). Catalysed by CTP synthase: pyrG (F92_07265). Alternatively: ATP + UTP + L-Glutamine + H2O <=> ADP + Orthophosphate + CTP + L-Glutamate (R00573, EC 6.3.4.2). Catalysed by CTP synthase: pyrG.
Step 4: CTP <=> CDP. ATP + CDP <=> ADP + CTP (R00570, EC 2.7.4.6). Catalysed by nucleoside-diphosphate kinase: ndk.

## Pentose phosphate pathway, non-oxidative phase, fructose-6P => ribose-5P (module M00007, complete in this genome)
Step 1: D-Fructose 6-phosphate + D-Glyceraldehyde 3-phosphate <=> D-Erythrose 4-phosphate + D-Xylulose 5-phosphate (R01067, EC 2.2.1.1). Catalysed by transketolase: F92_06330.
Step 2: D-Erythrose 4-phosphate + D-Fructose 6-phosphate <=> Sedoheptulose 7-phosphate + D-Glyceraldehyde 3-phosphate. Sedoheptulose 7-phosphate + D-Glyceraldehyde 3-phosphate <=> D-Erythrose 4-phosphate + D-Fructose 6-phosphate (R08575, EC 2.2.1.2). Catalysed by transaldolase: F92_06115.
Step 3: Sedoheptulose 7-phosphate + D-Glyceraldehyde 3-phosphate <=> D-Ribose 5-phosphate + D-Xylulose 5-phosphate (R01641, EC 2.2.1.1). Catalysed by transketolase: F92_06330.
Step 4: D-Xylulose 5-phosphate <=> D-Ribulose 5-phosphate. D-Ribulose 5-phosphate <=> D-Xylulose 5-phosphate (R01529, EC 5.1.3.1). Catalysed by ribulose-phosphate 3-epimerase: F92_07980.
Step 5: D-Ribulose 5-phosphate <=> D-Ribose 5-phosphate. D-Ribose 5-phosphate <=> D-Ribulose 5-phosphate (R01056, EC 5.3.1.6). Catalysed by ribose 5-phosphate isomerase A: F92_04040.

## Biotin biosynthesis, pimeloyl-ACP/CoA => biotin (module M00123, complete in this genome)
Step 1: Pimeloyl-[acyl-carrier protein] <=> 8-Amino-7-oxononanoate. Pimeloyl-[acyl-carrier protein] + L-Alanine <=> 8-Amino-7-oxononanoate + Acyl-carrier protein + CO2 (R10124, EC 2.3.1.47). Catalysed by 8-amino-7-oxononanoate synthase: F92_07060.
Step 2: New starting compound: Pimeloyl-CoA <=> 8-Amino-7-oxononanoate. Pimeloyl-CoA + L-Alanine <=> 8-Amino-7-oxononanoate + CoA + CO2 (R03210, EC 2.3.1.47). Catalysed by 8-amino-7-oxononanoate synthase: F92_07060.
Step 3: 8-Amino-7-oxononanoate <=> 7,8-Diaminononanoate. S-Adenosyl-L-methionine + 8-Amino-7-oxononanoate <=> S-Adenosyl-4-methylthio-2-oxobutanoate + 7,8-Diaminononanoate (R03231, EC 2.6.1.62). Catalysed by adenosylmethionine---8-amino-7-oxononanoate aminotransferase: F92_07050.
Step 4: 7,8-Diaminononanoate <=> Dethiobiotin. ATP + 7,8-Diaminononanoate + CO2 <=> ADP + Orthophosphate + Dethiobiotin (R03182, EC 6.3.3.3). Catalysed by dethiobiotin synthetase: F92_07070.
Step 5: Dethiobiotin <=> Biotin. Dethiobiotin + Sulfur donor + 2 S-Adenosyl-L-methionine + 2 e- + 2 H+ <=> Biotin + 2 L-Methionine + 2 5'-Deoxyadenosine (R01078, EC 2.8.1.6). Catalysed by biotin synthase: F92_07055.

## Adenine ribonucleotide biosynthesis, IMP => ADP,ATP (module M00049, complete in this genome)
Step 1: IMP <=> N6-(1,2-Dicarboxyethyl)-AMP. GTP + IMP + L-Aspartate <=> GDP + Orthophosphate + N6-(1,2-Dicarboxyethyl)-AMP (R01135, EC 6.3.4.4). Catalysed by adenylosuccinate synthase: F92_10690.
Step 2: N6-(1,2-Dicarboxyethyl)-AMP <=> AMP. N6-(1,2-Dicarboxyethyl)-AMP <=> Fumarate + AMP (R01083, EC 4.3.2.2). Catalysed by adenylosuccinate lyase: F92_10225.
Step 3: AMP <=> ADP. ATP + AMP <=> 2 ADP (R00127, EC 2.7.4.3). Catalysed by adenylate kinase: adk (F92_04380).
Step 4: ADP <=> ATP. ATP + NDP <=> ADP + Nucleoside triphosphate (R00331, EC 2.7.4.6). Catalysed by nucleoside-diphosphate kinase: ndk.

## CMP-KDO biosynthesis, ribulose-5P => CMP-KDO (module M00063, complete in this genome)
Step 1: D-Ribulose 5-phosphate <=> D-Arabinose 5-phosphate. D-Arabinose 5-phosphate <=> D-Ribulose 5-phosphate (R01530, EC 5.3.1.13). Catalysed by arabinose-5-phosphate isomerase: F92_07985.
Step 2: D-Arabinose 5-phosphate <=> 3-Deoxy-D-manno-octulosonate 8-phosphate. 3-Deoxy-D-manno-octulosonate 8-phosphate + Orthophosphate <=> Phosphoenolpyruvate + D-Arabinose 5-phosphate + H2O (R03254, EC 2.5.1.55). Catalysed by 2-dehydro-3-deoxyphosphooctonate aldolase (KDO 8-P synthase): F92_08500.
Step 3: 3-Deoxy-D-manno-octulosonate 8-phosphate <=> 3-Deoxy-D-manno-octulosonate. 3-Deoxy-D-manno-octulosonate 8-phosphate + H2O <=> 3-Deoxy-D-manno-octulosonate + Orthophosphate (R03350, EC 3.1.3.45). Catalysed by 3-deoxy-D-manno-octulosonate 8-phosphate phosphatase (KDO 8-P phosphatase): F92_05870.
Step 4: 3-Deoxy-D-manno-octulosonate <=> CMP-3-deoxy-D-manno-octulosonate. CTP + 3-Deoxy-D-manno-octulosonate <=> Diphosphate + CMP-3-deoxy-D-manno-octulosonate (R03351, EC 2.7.7.38). Catalysed by 3-deoxy-manno-octulosonate cytidylyltransferase (CMP-KDO synthetase): F92_07805.

## Coenzyme A biosynthesis, pantothenate => CoA (module M00120, complete in this genome)
Step 1: Pantothenate <=> D-4'-Phosphopantothenate. Reaction R03018.
Step 2: D-4'-Phosphopantothenate <=> (R)-4'-Phosphopantothenoyl-L-cysteine. CTP + D-4'-Phosphopantothenate + L-Cysteine <=> CMP + Diphosphate + (R)-4'-Phosphopantothenoyl-L-cysteine (R04231, EC 6.3.2.5). Catalysed by phosphopantothenoylcysteine decarboxylase / phosphopantothenate---cysteine ligase: F92_04445.
Step 3: (R)-4'-Phosphopantothenoyl-L-cysteine <=> Pantetheine 4'-phosphate. (R)-4'-Phosphopantothenoyl-L-cysteine <=> Pantetheine 4'-phosphate + CO2 (R03269, EC 4.1.1.36). Catalysed by phosphopantothenoylcysteine decarboxylase / phosphopantothenate---cysteine ligase: F92_04445.
Step 4: Pantetheine 4'-phosphate <=> Dephospho-CoA. ATP + Pantetheine 4'-phosphate <=> Diphosphate + Dephospho-CoA (R03035, EC 2.7.7.3). Catalysed by pantetheine-phosphate adenylyltransferase: coaD (F92_07360).
Step 5: Dephospho-CoA <=> CoA. ATP + Dephospho-CoA <=> ADP + CoA (R00130, EC 2.7.1.24). Catalysed by dephospho-CoA kinase: coaE (F92_01655).

## Fatty acid biosynthesis, initiation (module M00082, complete in this genome)
Step 1: Acetyl-CoA <=> Malonyl-CoA. ATP + Acetyl-CoA + HCO3- <=> ADP + Orthophosphate + Malonyl-CoA (R00742, EC 6.4.1.2). Catalysed by acetyl-CoA carboxylase, biotin carboxylase subunit: F92_08810; acetyl-CoA carboxylase carboxyl transferase subunit alpha: F92_01595; acetyl-CoA carboxylase carboxyl transferase subunit beta: F92_07255; acetyl-CoA carboxylase biotin carboxyl carrier protein: F92_08815.
Step 2: Malonyl-CoA <=> Malonyl-[acyl-carrier protein]. Malonyl-CoA + Acyl-carrier protein <=> CoA + Malonyl-[acyl-carrier protein] (R01626, EC 2.3.1.39). Catalysed by [acyl-carrier-protein] S-malonyltransferase: F92_06305.
Step 3: From the substrate of step 1: Acetyl-CoA <=> Acetyl-[acyl-carrier protein]. Reaction R01624.
Step 4: Acetyl-[acyl-carrier protein] + Malonyl-[acyl-carrier protein] <=> Acetoacetyl-[acp]. Reaction R04355 (F92_06290), as in step 1 of module M00083.
* Alternative to steps 3-4: Acetyl-CoA + Malonyl-[acyl-carrier protein] <=> Acetoacetyl-[acp]. Acetyl-CoA + Malonyl-[acyl-carrier protein] <=> Acetoacetyl-[acp] + CoA + CO2 (R10707, EC 2.3.1.180). Catalysed by 3-oxoacyl-[acyl-carrier-protein] synthase III: F92_06310.

## Lipoic acid biosynthesis, plants and bacteria, octanoyl-ACP => dihydrolipoyl-E2/H (module M00881, complete in this genome)
Step 1: Octanoyl-[acp] <=> [Lipoyl-carrier protein E2]-N6-octanoyl-L-lysine. Octanoyl-[acp] + Lipoyl-carrier protein E2 <=> [Lipoyl-carrier protein E2]-N6-octanoyl-L-lysine + Acyl-carrier protein (R12427, EC 2.3.1.181). Catalysed by lipoyl(octanoyl) transferase: F92_05850.
Step 2: [Lipoyl-carrier protein E2]-N6-octanoyl-L-lysine <=> Enzyme N6-(dihydrolipoyl)lysine. [Lipoyl-carrier protein E2]-N6-octanoyl-L-lysine + [Fe-S] cluster scaffold protein carrying a [4Fe-4S]2+ cluster + 2 S-Adenosyl-L-methionine + 2 Reduced [2Fe-2S] ferredoxin + 8 H+ <=> Enzyme N6-(dihydrolipoyl)lysine + [Fe-S] cluster scaffold protein + 2 Hydrogen sulfide + 4 Fe2+ + 2 L-Methionine + 2 5'-Deoxyadenosine + 2 Oxidized [2Fe-2S] ferredoxin (R12423, EC 2.8.1.8). Catalysed by lipoyl synthase: F92_05105.
